Path2Models BMID000000140320: Novobiocin biosynthesis
Organism: Listeria monocytogenes serotype 1/2a (strain 08-5578)
2 reactions and 4 genes.
The model assigns no subsystems; reactions are grouped by the KEGG pathway of their KEGG reaction, so a group may be only a fragment of its pathway. Arrows are two-way because the pipeline did not curate directions.

reaction | equation | compartment | EC | gene rule | PMID
L-tyrosine:2-oxoglutarate aminotransferase | 2-oxoglutarate + L-tyrosine zwitterion ⇌ 3-(4-hydroxyphenyl)pyruvate + L-glutamate | intracellular | 2.6.1.1, 2.6.1.5, 2.6.1.57, 2.6.1.9 | LM5578_2098 or LM5578_2126 | -
Prephenate:NAD+ oxidoreductase(decarboxylating) | prephenate + NAD(+) ⇌ NADH(2-) + CO(2) + 3-(4-hydroxyphenyl)pyruvate | intracellular | 1.3.1.12, 1.3.1.43, 1.3.1.52 | LM5578_2125 or MetaCyc_GJ8G_2155_MONOMER | -

Genes: LM5578_2098, LM5578_2126, LM5578_2125, MetaCyc_GJ8G_2155_MONOMER